Glyoxylate and dicarboxylate metabolism in an organism or community that the file does not name
Subsystem of SRR9274939.asm1 (Gibbons-Lab/2021_microbiome_course_data), a genome-scale metabolic model of an organism or community that the file does not name. It holds 4 reactions and 4 genes.
The model file names no subsystems; reactions are grouped by the subsystem or pathway that their identifiers have in BiGG, VMH, KEGG or MetaCyc, so a group may be only a fragment of its pathway.

1. 2-dehydro-3-deoxy-phosphogluconate aldolase, EC 4.1.3.16, 4.1.3.42
   4 Hydroxy 2 oxoglutarate ⇌ Glyoxylate + Pyruvate  (cytosol)

2. Glyoxylate oxidase
   Glyoxylate + H2O + NAD+ → 2 H+ + NADH + Oxalate  (cytosol)
   Genes: k141_45_31 or k141_56_29

3. Serine-glyoxilate aminotransferase, EC 2.6.1.45
   Glyoxylate + L-Serine ⇌ Glycine + Hydroxypyruvate  (cytosol)

4. (3R)-3-Hydroxybutanoyl-CoA hydro-lyase, EC 4.2.1.55
   (R)-3-Hydroxybutyryl-CoA ⇌ Crotonoyl-CoA + H2O  (cytosol)
   Genes: k141_65_11 or k141_65_12